AGORA2 Streptococcus pneumoniae GA19690, a genome-scale metabolic model of Streptococcus pneumoniae GA19690: subsystems with one or two reactions

Benzoate degradation
1. 4-oxalocrotonate tautomerase (2HMCOXT), EC 5.3.2.6
   2-Hydroxymuconate <=> 4-Oxalocrotonate  (cytosol)
   Genes: SPAR59_RS08275

Butanoate metabolism
1. acetolactate decarboxylase (ACLDC), EC 4.1.1.5
   (S)-2-Acetolactate + H+ => (R)-Acetoin + CO2  (cytosol)
   Genes: SPAR59_RS09840
2. acetoin dehydrogenase complex (ACTNDH), EC 2.3.1.190
   (R)-Acetoin + CoA + NAD+ <=> Acetaldehyde + Acetyl-CoA + H+ + NADH  (cytosol)
   Genes: SPAR59_RS08935 and SPAR59_RS08950 and SPAR59_RS08940 and SPAR59_RS08945

Fatty acid oxidation
1. Acetyl Coenzyme A Acp Transacylase (ACOATA), EC 2.3.1.38
   acyl carrier protein + Acetyl-CoA <=> Acetyl-ACP + CoA  (cytosol)
   Genes: SPAR59_RS04910 and SPAR59_RS04935
2. Malonyl Coenzyme A-Acp Transacylase (MCOATA), EC 2.3.1.85
   acyl carrier protein + Malonyl-CoA <=> CoA + Malonyl-[acyl-carrier protein]  (cytosol)
   Genes: SPAR59_RS04925

Ascorbate and aldarate metabolism
1. L-ascorbate 6-phosphate lactonase (ASCBPL), EC 3.1.1.-
   L-ascorbate-6-phosphate + H2O => 3-keto-L-gulonate-6-phosphate + H+  (cytosol)
   Genes: SPAR59_RS12940

Biotin metabolism
1. biotin-carboxyl-carrier-protein:carbon-dioxide ligase (ADP-forming) (BTNCLi)
   Holocarboxylase (biotin covalent bound to Lys residue of apoC) + ATP + Bicarbonate => ADP + Carboxybiotin-carboxyl-carrier protein + H+ + phosphate  (cytosol)
   Genes: SPAR59_RS04950 and unknown gene and SPAR59_RS04940 and SPAR59_RS12185

Citric acid cycle
1. fumarate reductase (FRD2), EC 1.3.99.1
   Fumarate + Menaquinol 8 => Menaquinone 8 + Succinate  (cytosol)
2. fumarate reductase (FRD3), EC 1.3.99.1
   2-Demethylmenaquinol 8 + Fumarate => 2-Demethylmenaquinone 8 + Succinate  (cytosol)

Lipopolysaccharide biosynthesis
1. Glucosyltransferase IV, reversible (GLCTR4r), EC 2.4.1.-
   phosphate + Sucrose <=> D-Fructose + D-Glucose 1-phosphate  (cytosol)
   Genes: SPAR59_RS12150

tRNA Charging
1. glutamyl-tRNA reductase (GLUTRR), EC 1.2.1.70
   L-Glutamyl-tRNA(Glu) + H+ + NADPH => L-Glutamate 1-semialdehyde + NADP+ + tRNA (Glu)  (cytosol)
2. Glutamyl-tRNA synthetase (GLUTRS), EC 6.1.1.17
   ATP + L-glutamate + tRNA (Glu) => AMP + L-Glutamyl-tRNA(Glu) + Diphosphate  (cytosol)
   Genes: SPAR59_RS06585

Miscellaneous
1. Carboxylic Acid Dissociation (H2CO3D), EC 4.2.1.1
   CO2 + H2O <=> H+ + Bicarbonate  (cytosol)
   Genes: SPAR59_RS03185

Biosynthesis of siderophore group nonribosomal peptides
1. isochorismatase (ICHORT), EC 3.3.2.1
   H2O + Isochorismate => 2,3-Dihydro-2,3-dihydroxybenzoate + Pyruvate  (cytosol)
   Genes: SPAR59_RS11480

Glyoxylate and dicarboxylate metabolism
1. Phosphoglycolate Phosphatase (PGLYCP), EC 3.1.3.18
   2-phosphonatoglycolate(3-) + H2O => glycolate + phosphate  (cytosol)
   Genes: SPAR59_RS03545

Oxidative phosphorylation
1. Inorganic Diphosphatase (PPA), EC 3.6.1.1
   H2O + Diphosphate => H+ + 2 phosphate  (cytosol)
   Genes: SPAR59_RS10470

Lipoate metabolism
1. RE1944 (RE1944C), EC 2.3.1.65
   ATP + Lipoate <=> lipoyl-AMP(1-) + Diphosphate  (cytosol)
   Genes: SPAR59_RS08930

ROS detoxification
1. Superoxide Dismutase (SPODM), EC 1.15.1.1
   2 H+ + 2 superoxide => Hydrogen peroxide + O2  (cytosol)
   Genes: SPAR59_RS06335
2. hydrogen peroxide reductase (thioredoxin) (THIORDXi), EC 1.11.1.7
   Hydrogen peroxide + Reduced thioredoxin => 2 H2O + Oxidized thioredoxin  (cytosol)
   Genes: SPAR59_RS11540

Others
1. Peptide-methionine thioredoxin-disulfide S-oxidoreductase (TRDOXOX)
   H2O + Peptide-L-methionine + Oxidized thioredoxin <=> Peptide-L-methionine (R)-S-oxide + Reduced thioredoxin  (cytosol)
   Genes: SPAR59_RS05890 or SPAR59_RS09685

Sulfur metabolism
1. Thioredoxin reductase (EC 1.8.1.9) (TRDRr)
   H+ + NADPH + Oxidized thioredoxin <=> NADP+ + Reduced thioredoxin  (cytosol)
   Genes: SPAR59_RS10140 or SPAR59_RS10620

Methane metabolism
1. D-Xylulose-5-phosphate:formaldehyde glycolaldehydetransferase (X5PGAT)
   formaldehyde + D-xylulose 5-phosphate(2-) <=> glycerone + Glyceraldehyde 3-phosphate  (cytosol)

Unassigned
1. ATP:(R)-Glycerate 3-Phosphotransferase Ec:2.7.1.31 (r0339)
   ATP + D-glycerate => 3-Phospho-D-glycerate + ADP + H+  (cytosol)
   Genes: SPAR59_RS05460